BiGGr 562_58213: Transport
Organism: Escherichia coli (genome 562.58213)
132 reactions and 102 genes.
The model file names no subsystems; reactions are grouped by the subsystem or pathway that their identifiers have in BiGG, VMH, KEGG or MetaCyc, so a group may be only a fragment of its pathway.

- N-Acetylmuramate [extracellular space] => N-Acetylmuramate [periplasm]. N-acetylmuramate transport via diffusion (extracellular to periplasm), encoded by KAMOBLFA_03429 or KAMOBLFA_02811 or KAMOBLFA_02327 or KAMOBLFA_01508.
- N-Acetylmuramate [periplasm] + phosphonatoenolpyruvate [cytosol] => N-acetyl-beta-muramate 6-phosphate [cytosol] + pyruvate [cytosol]. N-acetylmuramate transport via PEP:Pyr PTS (periplasm), encoded by KAMOBLFA_01323 and KAMOBLFA_01324 and KAMOBLFA_01325 and KAMOBLFA_01313.
- nitrate [periplasm] + ubiquinol-8 [cytosol] => H2O [periplasm] + nitrite [periplasm] + ubiquinone-8 [cytosol]. Nitrate reductase (Ubiquinol-8), encoded by KAMOBLFA_01519 and KAMOBLFA_01522 and KAMOBLFA_01520 and KAMOBLFA_01518 and KAMOBLFA_01521.
- 2 hydron [periplasm] + 3 menaquinol-8 [cytosol] + nitrite [periplasm] => 2 H2O [periplasm] + 3 menaquinone-8 [cytosol] + ammonium [periplasm]. Nitrite Reductase (Menaquinole-8, periplasm), encoded by KAMOBLFA_04084 and KAMOBLFA_04083 and KAMOBLFA_04082 and KAMOBLFA_04081.
- Periplasmic protein disulfide isomerase I (reduced) [periplasm] + menaquinone-8 [cytosol] => Periplasmic protein disulfide isomerase I (oxidized) [periplasm] + menaquinol-8 [cytosol]. DsbA protein reoxidation reaction (anaerobic), encoded by KAMOBLFA_02498 and KAMOBLFA_04326.
- 2 hydron [cytosol] + menaquinol-8 [cytosol] + nitrate [cytosol] => H2O [cytosol] + 2 hydron [periplasm] + menaquinone-8 [cytosol] + nitrite [cytosol]. Nitrate reductase (Menaquinol-8) (periplasm), encoded by (KAMOBLFA_02266 and KAMOBLFA_02265 and KAMOBLFA_02267 and KAMOBLFA_02268) or (KAMOBLFA_02453 and KAMOBLFA_02450 and KAMOBLFA_02451 and KAMOBLFA_02452).
- hydron [periplasm] + thymidine [periplasm] <=> hydron [cytosol] + thymidine [cytosol]. thymidine transport in via proton symport (periplasm), encoded by KAMOBLFA_01335.
- adenosine [periplasm] + hydron [periplasm] <=> adenosine [cytosol] + hydron [cytosol]. adenosine transport in via proton symport (periplasm), encoded by KAMOBLFA_01335.
- cytidine [periplasm] + hydron [periplasm] <=> cytidine [cytosol] + hydron [cytosol]. cytidine transport in via proton symport (periplasm), encoded by KAMOBLFA_01335.
- 2 hydron [cytosol] + nitrate [cytosol] + ubiquinol-8 [cytosol] => H2O [cytosol] + 2 hydron [periplasm] + nitrite [cytosol] + ubiquinone-8 [cytosol]. Nitrate reductase (Ubiquinol-8) (periplasm), encoded by (KAMOBLFA_02266 and KAMOBLFA_02265 and KAMOBLFA_02267 and KAMOBLFA_02268) or (KAMOBLFA_02453 and KAMOBLFA_02450 and KAMOBLFA_02451 and KAMOBLFA_02452).
- Coprogen [extracellular space] + hydron [periplasm] => Coprogen [periplasm] + hydron [cytosol]. Coprogen transport via ton system (extracellular), encoded by KAMOBLFA_02599 and KAMOBLFA_02424 and KAMOBLFA_00713 and KAMOBLFA_00712.
- ATP(4-) [cytosol] + Coprogen [periplasm] + H2O [cytosol] => ADP(3-) [cytosol] + Coprogen [cytosol] + hydron [cytosol] + phosphate [cytosol]. Coprogen transport via ABC system (periplasm), encoded by KAMOBLFA_03537 and KAMOBLFA_03535 and KAMOBLFA_03536.
- Fe-enterobactin [extracellular space] + hydron [periplasm] => Fe-enterobactin [periplasm] + hydron [cytosol]. Fe-enterobactin transport via ton system (extracellular), encoded by KAMOBLFA_03158 and KAMOBLFA_02424 and KAMOBLFA_00713 and KAMOBLFA_00712.
- ATP(4-) [cytosol] + Fe-enterobactin [periplasm] + H2O [cytosol] => ADP(3-) [cytosol] + Fe-enterobactin [cytosol] + hydron [cytosol] + phosphate [cytosol]. Fe-enterobactin transport via ABC system (periplasm), encoded by KAMOBLFA_03152 and KAMOBLFA_03149 and KAMOBLFA_03151 and KAMOBLFA_03153.
- Ferroxamine minus Fe(3) [periplasm] + hydron [periplasm] => Ferroxamine minus Fe(3) [extracellular space] + hydron [cytosol]. Ferroxamine (minus Fe3) secretion (to extracellular), no gene assigned.
- Fe(III)hydoxamate, unloaded [periplasm] + hydron [periplasm] => Fe(III)hydoxamate, unloaded [extracellular space] + hydron [cytosol]. Fe(III)hydroxamate unloaded secretion (extracellular), no gene assigned.
- Ferroxamine minus Fe(3) [cytosol] + hydron [periplasm] => Ferroxamine minus Fe(3) [periplasm] + hydron [cytosol]. Ferroxamine (minus Fe3) secretion (to periplasm), no gene assigned.
- Ferrichrome minus Fe(III) [cytosol] + hydron [periplasm] => Ferrichrome minus Fe(III) [periplasm] + hydron [cytosol]. Ferrichrome (minus Fe) secretion (to periplasm), no gene assigned.
- Ferrichrome minus Fe(III) [periplasm] + hydron [periplasm] => Ferrichrome minus Fe(III) [extracellular space] + hydron [cytosol]. Ferrichrome (minus Fe) secretion (to extracellular), no gene assigned.
- 2 hydron [periplasm] + nitrite [periplasm] + 3 ubiquinol-8 [cytosol] => 2 H2O [periplasm] + ammonium [periplasm] + 3 ubiquinone-8 [cytosol]. Nitrite Reductase (Ubiquinole-8, periplasm), encoded by KAMOBLFA_04084 and KAMOBLFA_04083 and KAMOBLFA_04082 and KAMOBLFA_04081.
- N-Acetyl-D-glucosamine(anhydrous)N-Acetylmuramyl-tripeptide [periplasm] + hydron [periplasm] => N-Acetyl-D-glucosamine(anhydrous)N-Acetylmuramyl-tripeptide [cytosol] + hydron [cytosol]. GlcNAc-anhMurNAc tripeptide transport in via proton symport (periplasm), encoded by KAMOBLFA_03274.
- N-Acetyl-D-glucosamine(anhydrous)N-Acetylmuramyl-tetrapeptide [periplasm] + hydron [periplasm] => N-Acetyl-D-glucosamine(anhydrous)N-Acetylmuramyl-tetrapeptide [cytosol] + hydron [cytosol]. GlcNAc-anhMurNAc tetrapeptide transport in via proton symport (periplasm), encoded by KAMOBLFA_03274.
- N-Acetyl-D-glucosamine(anhydrous)N-Acetylmuramic acid [periplasm] + hydron [periplasm] => N-Acetyl-D-glucosamine(anhydrous)N-Acetylmuramic acid [cytosol] + hydron [cytosol]. GlcNAc-anhMurNAc transport in via proton symport (periplasm), encoded by KAMOBLFA_03274.
- Coprogen unloaded (no Fe(III)) [cytosol] + hydron [periplasm] => Coprogen unloaded (no Fe(III)) [periplasm] + hydron [cytosol]. Coprogen unloaded secretion, no gene assigned.
- Coprogen unloaded (no Fe(III)) [periplasm] + hydron [periplasm] => Coprogen unloaded (no Fe(III)) [extracellular space] + hydron [cytosol]. Coprogen unloaded secretion (extracellular), no gene assigned.
- Ferrichrome [extracellular space] + hydron [periplasm] => Ferrichrome [periplasm] + hydron [cytosol]. Ferrichrome transport via ton system (extracellular), encoded by KAMOBLFA_02424 and KAMOBLFA_00713 and KAMOBLFA_00712 and KAMOBLFA_03538.
- ATP(4-) [cytosol] + Ferrichrome [periplasm] + H2O [cytosol] => ADP(3-) [cytosol] + Ferrichrome [cytosol] + hydron [cytosol] + phosphate [cytosol]. Ferrichrome transport via ABC system (periplasm), encoded by KAMOBLFA_03535 and KAMOBLFA_03536 and KAMOBLFA_03537.
- Aerobactin [extracellular space] + hydron [periplasm] => Aerobactin [periplasm] + hydron [cytosol]. Aerobactin transport via ton system (extracellular), no gene assigned.
- Aerobactin [periplasm] + ATP(4-) [cytosol] + H2O [cytosol] => ADP(3-) [cytosol] + Aerobactin [cytosol] + hydron [cytosol] + phosphate [cytosol]. Aerobactin transport via ABC system (periplasm), encoded by KAMOBLFA_03537 and KAMOBLFA_03535 and KAMOBLFA_03536.
- Fe(III)hydroxamate [extracellular space] + hydron [periplasm] => Fe(III)hydroxamate [periplasm] + hydron [cytosol]. Fe(III)hydroxamine transport via ton system (extracellular), encoded by KAMOBLFA_02424 and KAMOBLFA_00713 and KAMOBLFA_00712 and KAMOBLFA_03538.
- ATP(4-) [cytosol] + Fe(III)hydroxamate [periplasm] + H2O [cytosol] => ADP(3-) [cytosol] + Fe(III)hydroxamate [cytosol] + hydron [cytosol] + phosphate [cytosol]. Ferric-dicitrate transport via ABC system (periplasm), encoded by KAMOBLFA_03537 and KAMOBLFA_03536 and KAMOBLFA_03535.
- Fe(III)hydoxamate, unloaded [cytosol] + hydron [periplasm] => Fe(III)hydoxamate, unloaded [periplasm] + hydron [cytosol]. Fe(III)hydroxamate unloaded secretion, no gene assigned.
- Ferric 2,3-dihydroxybenzoylserine [extracellular space] + hydron [periplasm] => Ferric 2,3-dihydroxybenzoylserine [periplasm] + hydron [cytosol]. Ferric 2,3-dihydroxybenzoylserine transport via ton system (extracellular), encoded by (KAMOBLFA_02424 and KAMOBLFA_00713 and KAMOBLFA_00712 and KAMOBLFA_02953) or (KAMOBLFA_02424 and KAMOBLFA_00713 and KAMOBLFA_00712 and KAMOBLFA_01568).
- Generic ferrioxamine-Fe-III [extracellular space] + hydron [periplasm] => Generic ferrioxamine-Fe-III [periplasm] + hydron [cytosol]. Ferroxamine transport via ton system (extracellular), encoded by KAMOBLFA_03538 and KAMOBLFA_02424 and KAMOBLFA_00713 and KAMOBLFA_00712.
- ATP(4-) [cytosol] + Generic ferrioxamine-Fe-III [periplasm] + H2O [cytosol] => ADP(3-) [cytosol] + Generic ferrioxamine-Fe-III [cytosol] + hydron [cytosol] + phosphate [cytosol]. Ferroxamine transport via ABC system (periplasm), encoded by KAMOBLFA_03536 and KAMOBLFA_03535 and KAMOBLFA_03537.
- 2,3-diaminopropionate [periplasm] + hydron [periplasm] => 2,3-diaminopropionate [cytosol] + hydron [cytosol]. 2,3-diaminopropionate transport in via proton symport, no gene assigned.
- Fusidic acid [periplasm] + hydron [periplasm] => Fusidic acid [extracellular space] + hydron [cytosol]. Fusidic acid transport via TolC system, encoded by (KAMOBLFA_03245 and KAMOBLFA_00674 and KAMOBLFA_03246) or (KAMOBLFA_03245 and KAMOBLFA_00674 and KAMOBLFA_01282).
- Fusidic acid [extracellular space] <=> Fusidic acid [periplasm]. Fusidic acid transport via diffusion (extracellular to periplasm), encoded by KAMOBLFA_01508 or KAMOBLFA_02811 or KAMOBLFA_02327 or KAMOBLFA_03429.
- hydron [periplasm] + 3H-indole [periplasm] => hydron [cytosol] + 3H-indole [cytosol]. Indole transport via proton symport, irreversible (periplasm), encoded by KAMOBLFA_00555.
- hydron [periplasm] + 1-O-methyl-Beta-D-glucuronate [periplasm] => hydron [cytosol] + 1-O-methyl-Beta-D-glucuronate [cytosol]. 1-O-methyl-Beta-D-glucuronate transport via proton symport (periplasm), encoded by KAMOBLFA_02165.
- Fe(III)dicitrate [extracellular space] + hydron [periplasm] => Fe(III)dicitrate [periplasm] + hydron [cytosol]. Ferric-dicitrate transport via ton system (extracellular), encoded by GAP.
- ATP(4-) [cytosol] + Fe(III)dicitrate [periplasm] + H2O [cytosol] => ADP(3-) [cytosol] + 2 citrate(3-) [cytosol] + iron(3+) [cytosol] + hydron [cytosol] + phosphate [cytosol]. Iron transport from ferric-dicitrate via ABC system (periplasm), encoded by GAP.
- menaquinol-8 [cytosol] + nitrate [periplasm] => H2O [periplasm] + menaquinone-8 [cytosol] + nitrite [periplasm]. Nitrate reductase (Menaquinol-8) (periplasm), encoded by KAMOBLFA_01518 and KAMOBLFA_01521 and KAMOBLFA_01522.
- L-ascorbic acid [periplasm] + phosphonatoenolpyruvate [cytosol] => L-ascorbate-6-phosphate [cytosol] + pyruvate [cytosol]. L-ascorbate transport via PEP:Pyr PTS (periplasm), encoded by KAMOBLFA_03906 and KAMOBLFA_03908 and KAMOBLFA_01325 and KAMOBLFA_01324 and KAMOBLFA_03907.
- Maltotriose [extracellular space] => Maltotriose [periplasm]. Maltotriose transport via diffusion (extracellular to periplasm) irreversible, encoded by KAMOBLFA_04126.
- ATP(4-) [cytosol] + H2O [cytosol] + Maltotriose [periplasm] => ADP(3-) [cytosol] + hydron [cytosol] + Maltotriose [cytosol] + phosphate [cytosol]. Maltotriose transport via ABC system (periplasm), encoded by KAMOBLFA_04128 and KAMOBLFA_04127 and KAMOBLFA_04129 and KAMOBLFA_04130.
- Maltotetraose [extracellular space] => Maltotetraose [periplasm]. MaltotetraoseMaltotriose transport via diffusion (extracellular to periplasm) irreversible, encoded by KAMOBLFA_04126.
- ATP(4-) [cytosol] + H2O [cytosol] + Maltotetraose [periplasm] => ADP(3-) [cytosol] + hydron [cytosol] + Maltotetraose [cytosol] + phosphate [cytosol]. Maltotetraose transport via ABC system (periplasm), encoded by KAMOBLFA_04129 and KAMOBLFA_04130 and KAMOBLFA_04128 and KAMOBLFA_04127.
- Maltopentaose [extracellular space] => Maltopentaose [periplasm]. MaltopentaoseMaltotriose transport via diffusion (extracellular to periplasm) irreversible, encoded by KAMOBLFA_04126.
- ATP(4-) [cytosol] + H2O [cytosol] + Maltopentaose [periplasm] => ADP(3-) [cytosol] + hydron [cytosol] + Maltopentaose [cytosol] + phosphate [cytosol]. Maltopentaose transport via ABC system (periplasm), encoded by KAMOBLFA_04127 and KAMOBLFA_04130 and KAMOBLFA_04129 and KAMOBLFA_04128.
- Thiosulfate [extracellular space] <=> Thiosulfate [periplasm]. Thiosulfate transport via diffusion (extracellular to periplasm), encoded by KAMOBLFA_03429 or KAMOBLFA_02811 or KAMOBLFA_02327 or KAMOBLFA_01508.
- ATP(4-) [cytosol] + H2O [cytosol] + Thiosulfate [periplasm] => ADP(3-) [cytosol] + hydron [cytosol] + phosphate [cytosol] + Thiosulfate [cytosol]. Thiosulfate transport via ABC system (periplasm), encoded by (KAMOBLFA_01318 and KAMOBLFA_01319 and KAMOBLFA_01317 and KAMOBLFA_04261) or (KAMOBLFA_01319 and KAMOBLFA_01316 and KAMOBLFA_01317 and KAMOBLFA_01318).
- ATP(4-) [cytosol] + H2O [cytosol] + Cold adapted KDO(2)-lipid (A) [cytosol] => ADP(3-) [cytosol] + hydron [cytosol] + Cold adapted KDO(2)-lipid (A) [periplasm] + phosphate [cytosol]. Lipid (cold) A transport via ABC system (periplasm), encoded by KAMOBLFA_02826.
- ATP(4-) [cytosol] + H2O [cytosol] + Cold adapted KDO(2)-lipid (A) [periplasm] => ADP(3-) [cytosol] + hydron [cytosol] + Cold adapted KDO(2)-lipid (A) [extracellular space] + phosphate [cytosol]. Cold lipid A transport via ABC system (periplasm to extracellular), encoded by KAMOBLFA_03838 and KAMOBLFA_03839 and KAMOBLFA_00516 and KAMOBLFA_00514 and KAMOBLFA_00515 and KAMOBLFA_03630 and KAMOBLFA_03102.
- D-Methionine [extracellular space] <=> D-Methionine [periplasm]. D-methionine transport via diffusion (extracellular to periplasm), encoded by KAMOBLFA_03429 or KAMOBLFA_02811 or KAMOBLFA_02327 or KAMOBLFA_01508.
- ATP(4-) [cytosol] + H2O [cytosol] + D-Methionine [periplasm] => ADP(3-) [cytosol] + hydron [cytosol] + D-Methionine [cytosol] + phosphate [cytosol]. D-methionine transport via ABC system (periplasm), encoded by KAMOBLFA_03490 and KAMOBLFA_03489 and KAMOBLFA_03491.
- 1,4-alpha-D-glucan [extracellular space] => 1,4-alpha-D-glucan [periplasm]. 1,4-alpha-D-glucan transport via diffusion (extracellular to periplasm) irreversible, encoded by KAMOBLFA_04126.
- 1,4-alpha-D-glucan [periplasm] + ATP(4-) [cytosol] + H2O [cytosol] => 1,4-alpha-D-glucan [cytosol] + ADP(3-) [cytosol] + hydron [cytosol] + phosphate [cytosol]. 1,4-alpha-D-glucan transport via ABC system (periplasm), encoded by KAMOBLFA_04130 and KAMOBLFA_04128 and KAMOBLFA_04127 and KAMOBLFA_04129.
- L-alanine-D-glutamate-meso-2,6-diaminoheptanedioate-D-alanine [extracellular space] <=> L-alanine-D-glutamate-meso-2,6-diaminoheptanedioate-D-alanine [periplasm]. LalaDgluMdapDala (pentapeptide) transport via diffusion (extracellular to periplasm), encoded by KAMOBLFA_03429 or KAMOBLFA_02811 or KAMOBLFA_02327 or KAMOBLFA_01508.
- L-alanine-D-glutamate-meso-2,6-diaminoheptanedioate-D-alanine [periplasm] + ATP(4-) [cytosol] + H2O [cytosol] => L-alanine-D-glutamate-meso-2,6-diaminoheptanedioate-D-alanine [cytosol] + ADP(3-) [cytosol] + hydron [cytosol] + phosphate [cytosol]. Tetrapeptide (LalaDgluMdapDala) transport via ABC system (periplasm), encoded by (KAMOBLFA_02433 and KAMOBLFA_02429 and KAMOBLFA_02432 and KAMOBLFA_02431 and KAMOBLFA_02430) or (KAMOBLFA_01546 and KAMOBLFA_01543 and KAMOBLFA_01545 and KAMOBLFA_01544).
- L-alanine-D-glutamate-meso-2,6-diaminoheptanedioate [extracellular space] <=> L-alanine-D-glutamate-meso-2,6-diaminoheptanedioate [periplasm]. LalaDgluMdap (tripeptide) transport via diffusion (extracellular to periplasm), encoded by KAMOBLFA_03429 or KAMOBLFA_02811 or KAMOBLFA_02327 or KAMOBLFA_01508.
- L-alanine-D-glutamate-meso-2,6-diaminoheptanedioate [periplasm] + ATP(4-) [cytosol] + H2O [cytosol] => L-alanine-D-glutamate-meso-2,6-diaminoheptanedioate [cytosol] + ADP(3-) [cytosol] + hydron [cytosol] + phosphate [cytosol]. Tripeptide (LalaDgluMdap) transport via ABC system (periplasm), encoded by (KAMOBLFA_02431 and KAMOBLFA_02429 and KAMOBLFA_02432 and KAMOBLFA_02345 and KAMOBLFA_02430) or (KAMOBLFA_01546 and KAMOBLFA_01543 and KAMOBLFA_01545 and KAMOBLFA_01544) or (KAMOBLFA_02431 and KAMOBLFA_02429 and KAMOBLFA_02430 and KAMOBLFA_02432 and KAMOBLFA_02433).
- N-Acetyl-D-glucosamine(anhydrous)N-Acetylmuramic acid [extracellular space] <=> N-Acetyl-D-glucosamine(anhydrous)N-Acetylmuramic acid [periplasm]. GlcNAc-anhMurNAc transport via diffusion (extracellular to periplasm), encoded by KAMOBLFA_03429 or KAMOBLFA_02811 or KAMOBLFA_02327 or KAMOBLFA_01508.
- Undecaprenyl phosphate-4-amino-4-deoxy-L-arabinose [cytosol] => Undecaprenyl phosphate-4-amino-4-deoxy-L-arabinose [periplasm]. Transport (cytoplasm to periplasm), encoded by KAMOBLFA_01464 and KAMOBLFA_01465.
- 2-Acyl-sn-glycero-3-phosphoethanolamine (n-C12:0) [periplasm] => 2-Acyl-sn-glycero-3-phosphoethanolamine (n-C12:0) [cytosol]. 2-Acyl-sn-glycero-3-phosphoethanolamine (n-C12:0) transporter via facilitated diffusion (periplasm), encoded by KAMOBLFA_00912.
- 2-dodecanoyl-sn-glycerol 3-phosphate [periplasm] => 2-dodecanoyl-sn-glycerol 3-phosphate [cytosol]. 2-Acyl-sn-glycero-3-phosphatidate (n-C12:0) transporter via facilitated diffusion (periplasm), encoded by KAMOBLFA_00912.
- 2-Acyl-sn-glycero-3-phosphoglycerol (n-C18:0) [periplasm] => 2-Acyl-sn-glycero-3-phosphoglycerol (n-C18:0) [cytosol]. 2-Acyl-sn-glycero-3-phosphoglycerol (n-C18:0) transporter via facilitated diffusion (periplasm), encoded by KAMOBLFA_00912.
- 2-Acyl-sn-glycero-3-phosphoglycerol (n-C14:1) [periplasm] => 2-Acyl-sn-glycero-3-phosphoglycerol (n-C14:1) [cytosol]. 2-Acyl-sn-glycero-3-phosphoglycerol (n-C14:1) transporter via facilitated diffusion (periplasm), encoded by KAMOBLFA_00912.
- 2-Acyl-sn-glycero-3-phosphoglycerol (n-C16:1) [periplasm] => 2-Acyl-sn-glycero-3-phosphoglycerol (n-C16:1) [cytosol]. 2-Acyl-sn-glycero-3-phosphoglycerol (n-C16:1) transporter via facilitated diffusion (periplasm), encoded by KAMOBLFA_00912.
- 2-Acyl-sn-glycero-3-phosphoglycerol (n-C18:1) [periplasm] => 2-Acyl-sn-glycero-3-phosphoglycerol (n-C18:1) [cytosol]. 2-Acyl-sn-glycero-3-phosphoglycerol (n-C18:1) transporter via facilitated diffusion (periplasm), encoded by KAMOBLFA_00912.
- ATP(4-) [cytosol] + H2O [cytosol] + Phosphatidylglycerol (dihexadec-9-enoyl, n-C16:1) [cytosol] => ADP(3-) [cytosol] + hydron [cytosol] + Phosphatidylglycerol (dihexadec-9-enoyl, n-C16:1) [periplasm] + phosphate [cytosol]. Phosphatidylglycerol transport via ABC system (n-C16:1, periplasm), encoded by KAMOBLFA_02826.
- ATP(4-) [cytosol] + H2O [cytosol] + Phosphatidylglycerophosphate (didodecanoyl, n-C12:0) [cytosol] => ADP(3-) [cytosol] + hydron [cytosol] + Phosphatidylglycerophosphate (didodecanoyl, n-C12:0) [periplasm] + phosphate [cytosol]. Phosphatidylglycerophosphate transport via ABC system (n-C12:0, periplasm), encoded by KAMOBLFA_02826.
- ATP(4-) [cytosol] + H2O [cytosol] + Phosphatidylglycerophosphate (dihexadec-9-enoyl, n-C16:1) [cytosol] => ADP(3-) [cytosol] + hydron [cytosol] + Phosphatidylglycerophosphate (dihexadec-9-enoyl, n-C16:1) [periplasm] + phosphate [cytosol]. Phosphatidylglycerophosphate transport via ABC system (n-C16:1, periplasm), encoded by KAMOBLFA_02826.
- ATP(4-) [cytosol] + H2O [cytosol] + Phosphatidylglycerophosphate (dioctadec-11-enoyl, n-C18:1) [cytosol] => ADP(3-) [cytosol] + hydron [cytosol] + Phosphatidylglycerophosphate (dioctadec-11-enoyl, n-C18:1) [periplasm] + phosphate [cytosol]. Phosphatidylglycerophosphate transport via ABC system (n-C18:1, periplasm), encoded by KAMOBLFA_02826.
- ATP(4-) [cytosol] + H2O [cytosol] + 1,2-didodecanoyl-sn-glycerol 3-phosphate [cytosol] => ADP(3-) [cytosol] + hydron [cytosol] + 1,2-didodecanoyl-sn-glycerol 3-phosphate [periplasm] + phosphate [cytosol]. Phosphatidate transport via ABC system (n-C12:0, periplasm), encoded by KAMOBLFA_02826.
- ATP(4-) [cytosol] + H2O [cytosol] + 1,2-dioctadec-11-enoyl-sn-glycerol 3-phosphate [cytosol] => ADP(3-) [cytosol] + hydron [cytosol] + 1,2-dioctadec-11-enoyl-sn-glycerol 3-phosphate [periplasm] + phosphate [cytosol]. Phosphatidate transport via ABC system (n-C18:1, periplasm), encoded by KAMOBLFA_02826.
- 2-Acyl-sn-glycero-3-phosphoglycerol (n-C14:0) [periplasm] => 2-Acyl-sn-glycero-3-phosphoglycerol (n-C14:0) [cytosol]. 2-Acyl-sn-glycero-3-phosphoglycerol (n-C14:0) transporter via facilitated diffusion (periplasm), encoded by KAMOBLFA_00912.
- 2-Acyl-sn-glycero-3-phosphoglycerol (n-C16:0) [periplasm] => 2-Acyl-sn-glycero-3-phosphoglycerol (n-C16:0) [cytosol]. 2-Acyl-sn-glycero-3-phosphoglycerol (n-C16:0) transporter via facilitated diffusion (periplasm), encoded by KAMOBLFA_00912.
- ATP(4-) [cytosol] + H2O [cytosol] + Phosphatidylglycerol (dihexadecanoyl, n-C16:0) [cytosol] => ADP(3-) [cytosol] + hydron [cytosol] + Phosphatidylglycerol (dihexadecanoyl, n-C16:0) [periplasm] + phosphate [cytosol]. Phosphatidylglycerol transport via ABC system (n-C16:0, periplasm), encoded by KAMOBLFA_02826.
- ATP(4-) [cytosol] + H2O [cytosol] + Phosphatidylglycerophosphate (ditetradecanoyl, n-C14:0) [cytosol] => ADP(3-) [cytosol] + hydron [cytosol] + Phosphatidylglycerophosphate (ditetradecanoyl, n-C14:0) [periplasm] + phosphate [cytosol]. Phosphatidylglycerophosphate transport via ABC system (n-C14:0, periplasm), encoded by KAMOBLFA_02826.
- Maltohexaose [extracellular space] => Maltohexaose [periplasm]. Maltohexaose transport via diffusion (extracellular to periplasm) irreversible, encoded by KAMOBLFA_04126.
- ATP(4-) [cytosol] + H2O [cytosol] + Maltohexaose [periplasm] => ADP(3-) [cytosol] + hydron [cytosol] + Maltohexaose [cytosol] + phosphate [cytosol]. Maltohexaose transport via ABC system (periplasm), encoded by KAMOBLFA_04128 and KAMOBLFA_04130 and KAMOBLFA_04129 and KAMOBLFA_04127.
- 2,3-diaminopropionate [extracellular space] <=> 2,3-diaminopropionate [periplasm]. 2,3-diaminopropionate transport via diffusion, encoded by KAMOBLFA_03429 or KAMOBLFA_02811 or KAMOBLFA_02327 or KAMOBLFA_01508.
- 2 undecaprenyldiphospho-N-acetyl-(N-acetylglucosaminyl)muramoyl-L-alanyl-D-gamma-glutamyl-meso-2,6-diaminopimeloyl-D-alanyl-D-alanine(4-) [cytosol] => 2 hydron [cytosol] + Two linked disacharide pentapeptide murein units (uncrosslinked, middle of chain) [periplasm] + 2 ditrans,polycis-undecaprenyl diphosphate(3-) [cytosol]. Murein polymerizing transglycosylase, encoded by (KAMOBLFA_02631 and KAMOBLFA_03597 and KAMOBLFA_00507) or (KAMOBLFA_00323 and KAMOBLFA_02631 and KAMOBLFA_03597) or (KAMOBLFA_01239 and KAMOBLFA_02631 and KAMOBLFA_03597) or (KAMOBLFA_03539 and KAMOBLFA_02631 and KAMOBLFA_03597).
- Two linked disacharide pentapeptide murein units (uncrosslinked, middle of chain) [periplasm] + undecaprenyldiphospho-N-acetyl-(N-acetylglucosaminyl)muramoyl-L-alanyl-D-gamma-glutamyl-meso-2,6-diaminopimeloyl-D-alanyl-D-alanine(4-) [cytosol] => hydron [cytosol] + Three linked disacharide pentapeptide murein units (uncrosslinked, middle of chain) [periplasm] + ditrans,polycis-undecaprenyl diphosphate(3-) [cytosol]. Murein polymerizing transglycosylase 2 (three linked units), encoded by (KAMOBLFA_03539 and KAMOBLFA_02631 and KAMOBLFA_03597) or (KAMOBLFA_02631 and KAMOBLFA_03597 and KAMOBLFA_00507) or (KAMOBLFA_00323 and KAMOBLFA_02631 and KAMOBLFA_03597) or (KAMOBLFA_01239 and KAMOBLFA_02631 and KAMOBLFA_03597).
- D-glucopyranose [extracellular space] <=> D-glucopyranose [periplasm]. glucose transport via diffusion (extracellular to periplasm), encoded by KAMOBLFA_03429 or KAMOBLFA_02811 or KAMOBLFA_02327 or KAMOBLFA_01508.
- ATP(4-) [cytosol] + Core oligosaccharide lipid A [cytosol] + H2O [cytosol] => ADP(3-) [cytosol] + Core oligosaccharide lipid A [periplasm] + hydron [cytosol] + phosphate [cytosol]. Core oligosaccharide lipid A transport via ABC system (periplasm), encoded by KAMOBLFA_02826.
- ATP(4-) [cytosol] + Core oligosaccharide lipid A [periplasm] + H2O [cytosol] => ADP(3-) [cytosol] + Core oligosaccharide lipid A [extracellular space] + hydron [cytosol] + phosphate [cytosol]. Core oligosaccharide lipid A transport via ABC system (periplasm to extracellular), encoded by KAMOBLFA_03102 and KAMOBLFA_00515 and KAMOBLFA_03838 and KAMOBLFA_00514 and KAMOBLFA_00516 and KAMOBLFA_03630 and KAMOBLFA_03839.
- ATP(4-) [cytosol] + H2O [cytosol] + Phosphatidylethanolamine (ditetradec-7-enoyl, n-C14:1) [cytosol] => ADP(3-) [cytosol] + hydron [cytosol] + Phosphatidylethanolamine (ditetradec-7-enoyl, n-C14:1) [periplasm] + phosphate [cytosol]. Phosphatidylethanolamine transport via ABC system (n-C14:1, periplasm), encoded by KAMOBLFA_02826.
- ATP(4-) [cytosol] + H2O [cytosol] + Phosphatidylethanolamine (dihexadec-9enoyl, n-C16:1) [cytosol] => ADP(3-) [cytosol] + hydron [cytosol] + Phosphatidylethanolamine (dihexadec-9enoyl, n-C16:1) [periplasm] + phosphate [cytosol]. Phosphatidylethanolamine transport via ABC system (n-C16:1, periplasm), encoded by KAMOBLFA_02826.
- ATP(4-) [cytosol] + H2O [cytosol] + Phosphatidylglycerol (ditetradecanoyl, n-C14:0) [cytosol] => ADP(3-) [cytosol] + hydron [cytosol] + Phosphatidylglycerol (ditetradecanoyl, n-C14:0) [periplasm] + phosphate [cytosol]. Phosphatidylglycerol transport via ABC system (n-C14:0, periplasm), encoded by KAMOBLFA_02826.
- ATP(4-) [cytosol] + H2O [cytosol] + Phosphatidylglycerol (ditetradec-7-enoyl, n-C14:1) [cytosol] => ADP(3-) [cytosol] + hydron [cytosol] + Phosphatidylglycerol (ditetradec-7-enoyl, n-C14:1) [periplasm] + phosphate [cytosol]. Phosphatidylglycerol transport via ABC system (n-C14:1, periplasm), encoded by KAMOBLFA_02826.
- ATP(4-) [cytosol] + H2O [cytosol] + Phosphatidylglycerol (dioctadecanoyl, n-C18:0) [cytosol] => ADP(3-) [cytosol] + hydron [cytosol] + Phosphatidylglycerol (dioctadecanoyl, n-C18:0) [periplasm] + phosphate [cytosol]. Phosphatidylglycerol transport via ABC system (n-C18:0, periplasm), encoded by KAMOBLFA_02826.
- ATP(4-) [cytosol] + H2O [cytosol] + Phosphatidylglycerol (dioctadec-11-enoyl, n-C18:1) [cytosol] => ADP(3-) [cytosol] + hydron [cytosol] + Phosphatidylglycerol (dioctadec-11-enoyl, n-C18:1) [periplasm] + phosphate [cytosol]. Phosphatidylglycerol transport via ABC system (n-C18:1, periplasm), encoded by KAMOBLFA_02826.
- ATP(4-) [cytosol] + H2O [cytosol] + Phosphatidylglycerophosphate (ditetradec-7-enoyl, n-C14:1) [cytosol] => ADP(3-) [cytosol] + hydron [cytosol] + Phosphatidylglycerophosphate (ditetradec-7-enoyl, n-C14:1) [periplasm] + phosphate [cytosol]. Phosphatidylglycerophosphate transport via ABC system (n-C14:1, periplasm), encoded by KAMOBLFA_02826.
- ATP(4-) [cytosol] + H2O [cytosol] + Phosphatidylglycerophosphate (dihexadecanoyl, n-C16:0) [cytosol] => ADP(3-) [cytosol] + hydron [cytosol] + Phosphatidylglycerophosphate (dihexadecanoyl, n-C16:0) [periplasm] + phosphate [cytosol]. Phosphatidylglycerophosphate transport via ABC system (n-C16:0, periplasm), encoded by KAMOBLFA_02826.
- ATP(4-) [cytosol] + H2O [cytosol] + Phosphatidylglycerophosphate (dioctadecanoyl, n-C18:0) [cytosol] => ADP(3-) [cytosol] + hydron [cytosol] + Phosphatidylglycerophosphate (dioctadecanoyl, n-C18:0) [periplasm] + phosphate [cytosol]. Phosphatidylglycerophosphate transport via ABC system (n-C18:0, periplasm), encoded by KAMOBLFA_02826.
- ATP(4-) [cytosol] + H2O [cytosol] + Phosphatidylglycerol (didodecanoyl, n-C12:0) [cytosol] => ADP(3-) [cytosol] + hydron [cytosol] + Phosphatidylglycerol (didodecanoyl, n-C12:0) [periplasm] + phosphate [cytosol]. Phosphatidylglycerol transport via ABC system (n-C12:0, periplasm), encoded by KAMOBLFA_02826.
- ATP(4-) [cytosol] + H2O [cytosol] + Phosphatidylethanolamine (ditetradecanoyl, n-C14:0) [cytosol] => ADP(3-) [cytosol] + hydron [cytosol] + Phosphatidylethanolamine (ditetradecanoyl, n-C14:0) [periplasm] + phosphate [cytosol]. Phosphatidylethanolamine transport via ABC system (n-C14:0, periplasm), encoded by KAMOBLFA_02826.
- 2-Acyl-sn-glycero-3-phosphoethanolamine (n-C14:1) [periplasm] => 2-Acyl-sn-glycero-3-phosphoethanolamine (n-C14:1) [cytosol]. 2-Acyl-sn-glycero-3-phosphoethanolamine (n-C14:1) transporter via facilitated diffusion (periplasm), encoded by KAMOBLFA_00912.
- 2-Acyl-sn-glycero-3-phosphoethanolamine (n-C16:1) [periplasm] => 2-Acyl-sn-glycero-3-phosphoethanolamine (n-C16:1) [cytosol]. 2-Acyl-sn-glycero-3-phosphoethanolamine (n-C16:1) transporter via facilitated diffusion (periplasm), encoded by KAMOBLFA_00912.
- 2-hexadec-9-enoyl-sn-glycerol 3-phosphate [periplasm] => 2-hexadec-9-enoyl-sn-glycerol 3-phosphate [cytosol]. 2-Acyl-sn-glycero-3-phosphatidate (n-C16:1) transporter via facilitated diffusion (periplasm), encoded by KAMOBLFA_00912.
- 2-octadec-11-enoyl-sn-glycerol 3-phosphate [periplasm] => 2-octadec-11-enoyl-sn-glycerol 3-phosphate [cytosol]. 2-Acyl-sn-glycero-3-phosphatidate (n-C18:1) transporter via facilitated diffusion (periplasm), encoded by KAMOBLFA_00912.
- 2-Acyl-sn-glycero-3-phosphoglycerol (n-C12:0) [periplasm] => 2-Acyl-sn-glycero-3-phosphoglycerol (n-C12:0) [cytosol]. 2-Acyl-sn-glycero-3-phosphoglycerol (n-C12:0) transporter via facilitated diffusion (periplasm), encoded by KAMOBLFA_00912.
- ATP(4-) [cytosol] + H2O [cytosol] + 1,2-ditetradec-7-enoyl-sn-glycerol 3-phosphate [cytosol] => ADP(3-) [cytosol] + hydron [cytosol] + 1,2-ditetradec-7-enoyl-sn-glycerol 3-phosphate [periplasm] + phosphate [cytosol]. Phosphatidate transport via ABC system (n-C14:1, periplasm), encoded by KAMOBLFA_02826.
- ATP(4-) [cytosol] + H2O [cytosol] + 1,2-dihexadec-9-enoyl-sn-glycerol 3-phosphate [cytosol] => ADP(3-) [cytosol] + hydron [cytosol] + 1,2-dihexadec-9-enoyl-sn-glycerol 3-phosphate [periplasm] + phosphate [cytosol]. Phosphatidate transport via ABC system (n-C16:1, periplasm), encoded by KAMOBLFA_02826.
- ATP(4-) [cytosol] + H2O [cytosol] + 1,2-dioctadecanoyl-sn-glycerol 3-phosphate [cytosol] => ADP(3-) [cytosol] + hydron [cytosol] + 1,2-dioctadecanoyl-sn-glycerol 3-phosphate [periplasm] + phosphate [cytosol]. Phosphatidate transport via ABC system (n-C18:0, periplasm), encoded by KAMOBLFA_02826.
- ATP(4-) [cytosol] + H2O [cytosol] + Phosphatidylethanolamine (didodecanoyl, n-C12:0) [cytosol] => ADP(3-) [cytosol] + hydron [cytosol] + Phosphatidylethanolamine (didodecanoyl, n-C12:0) [periplasm] + phosphate [cytosol]. Phosphatidylethanolamine transport via ABC system (n-C12:0, periplasm), encoded by KAMOBLFA_02826.
- Periplasmic protein disulfide isomerase I (reduced) [periplasm] + ubiquinone-8 [cytosol] => Periplasmic protein disulfide isomerase I (oxidized) [periplasm] + ubiquinol-8 [cytosol]. DsbA protein reoxidation reaction (aerobic), encoded by KAMOBLFA_02498 and KAMOBLFA_04326.
- Protein disulfide isomerase II (oxidized) [periplasm] + Fused thiol:disulfide interchange protein (reduced) [cytosol] => Protein disulfide isomerase II (reduced) [periplasm] + Fused thiol:disulfide interchange protein (oxidized) [cytosol]. Thiol:disulfide reductase (DsbC), encoded by KAMOBLFA_00872 and KAMOBLFA_03965.
- 2-Acyl-sn-glycero-3-phosphoethanolamine (n-C18:1) [periplasm] => 2-Acyl-sn-glycero-3-phosphoethanolamine (n-C18:1) [cytosol]. 2-Acyl-sn-glycero-3-phosphoethanolamine (n-C18:1) transporter via facilitated diffusion (periplasm), encoded by KAMOBLFA_00912.
- 2-tetradecanoyl-sn-glycerol 3-phosphate [periplasm] => 2-tetradecanoyl-sn-glycerol 3-phosphate [cytosol]. 2-Acyl-sn-glycero-3-phosphatidate (n-C14:0) transporter via facilitated diffusion (periplasm), encoded by KAMOBLFA_00912.
- 2-hexadecanoyl-sn-glycerol 3-phosphate [periplasm] => 2-hexadecanoyl-sn-glycerol 3-phosphate [cytosol]. 2-Acyl-sn-glycero-3-phosphatidate (n-C16:0) transporter via facilitated diffusion (periplasm), encoded by KAMOBLFA_00912.
- 2-octadecanoyl-sn-glycerol 3-phosphate [periplasm] => 2-octadecanoyl-sn-glycerol 3-phosphate [cytosol]. 2-Acyl-sn-glycero-3-phosphatidate (n-C18:0) transporter via facilitated diffusion (periplasm), encoded by KAMOBLFA_00912.
- 2-tetradec-7-enoyl-sn-glycerol 3-phosphate [periplasm] => 2-tetradec-7-enoyl-sn-glycerol 3-phosphate [cytosol]. 2-Acyl-sn-glycero-3-phosphatidate (n-C14:1) transporter via facilitated diffusion (periplasm), encoded by KAMOBLFA_00912.
- ATP(4-) [cytosol] + H2O [cytosol] + Phosphatidylethanolamine (dioctadec-11-enoyl, n-C18:1) [cytosol] => ADP(3-) [cytosol] + hydron [cytosol] + Phosphatidylethanolamine (dioctadec-11-enoyl, n-C18:1) [periplasm] + phosphate [cytosol]. Phosphatidylethanolamine transport via ABC system (n-C18:1, periplasm), encoded by KAMOBLFA_02826.
- Fused thiol:disulfide interchange protein (reduced) [cytosol] + Periplasmic disulfide isomerase/thiol-disulphide oxidase (oxidized) [periplasm] => Fused thiol:disulfide interchange protein (oxidized) [cytosol] + Periplasmic disulfide isomerase/thiol-disulphide oxidase (reduced) [periplasm]. Thiol:disulfide reductase (DsbG), encoded by KAMOBLFA_03136 and KAMOBLFA_03965.
- 4-Amino-4-deoxy-L-arabinose modified core oligosaccharide lipid A [periplasm] + ATP(4-) [cytosol] + H2O [cytosol] => 4-Amino-4-deoxy-L-arabinose modified core oligosaccharide lipid A [extracellular space] + ADP(3-) [cytosol] + hydron [cytosol] + phosphate [cytosol]. Arabinose modified core oligosaccharide lipid A transport via ABC system (periplasm to extracellular), encoded by KAMOBLFA_03838 and KAMOBLFA_03839 and KAMOBLFA_00516 and KAMOBLFA_00514 and KAMOBLFA_00515 and KAMOBLFA_03630 and KAMOBLFA_03102.
- ATP(4-) [cytosol] + (enterobacterial common antigen)x4 core oligosaccharide lipid A [periplasm] + H2O [cytosol] => ADP(3-) [cytosol] + (enterobacterial common antigen)x4 core oligosaccharide lipid A [extracellular space] + hydron [cytosol] + phosphate [cytosol]. Enterobacterial common antigen (x4) core oligosaccharide lipid A transport via ABC system (periplasm to extracellular), encoded by KAMOBLFA_03838 and KAMOBLFA_03839 and KAMOBLFA_00516 and KAMOBLFA_00514 and KAMOBLFA_00515 and KAMOBLFA_03630 and KAMOBLFA_03102.
- ATP(4-) [cytosol] + Core oligosaccharide lipid A diphosphate [periplasm] + H2O [cytosol] => ADP(3-) [cytosol] + Core oligosaccharide lipid A diphosphate [extracellular space] + hydron [cytosol] + phosphate [cytosol]. Core oligosaccharide lipid A diphosphate transport via ABC system (periplasm to extracellular), encoded by KAMOBLFA_03838 and KAMOBLFA_03839 and KAMOBLFA_00516 and KAMOBLFA_00514 and KAMOBLFA_00515 and KAMOBLFA_03630 and KAMOBLFA_03102.
- ATP(4-) [cytosol] + 2-3-dihydroxybenzoylserine trimer-Fe-III [periplasm] + H2O [cytosol] => ADP(3-) [cytosol] + 2-3-dihydroxybenzoylserine trimer-Fe-III [cytosol] + hydron [cytosol] + phosphate [cytosol]. 23dhbsz3 Fe III transport via ABC system periplasm, encoded by KAMOBLFA_03153 and KAMOBLFA_03152 and KAMOBLFA_03151 and KAMOBLFA_03149.
- FAD [cytosol] => FAD [periplasm]. FAD transporter, periplasm, encoded by KAMOBLFA_01755.
- Poly-?-1,6-N-acetyl-D-glucosamine [cytosol] => Poly-?-1,6-N-acetyl-D-glucosamine [periplasm]. Transport of poly-?-1,6-N-acetyl-D-glucosamine (poly-?-1,6-N-acetyl-D-glucosamine synthase), encoded by KAMOBLFA_02737 and KAMOBLFA_02736.
- FAD [periplasm] <=> FAD [extracellular space]. FAD transport, outer membrane, encoded by KAMOBLFA_03429 or KAMOBLFA_01508 or KAMOBLFA_02327 or KAMOBLFA_02811.
- 1-O-methyl-Beta-D-glucuronate [extracellular space] <=> 1-O-methyl-Beta-D-glucuronate [periplasm]. 1-O-methyl-Beta-D-glucuronate via diffusion (extracellular), encoded by KAMOBLFA_02327 or KAMOBLFA_03429 or KAMOBLFA_01508 or KAMOBLFA_02811.
- FMN [cytosol] => FMN [periplasm]. FMN transporter, periplasm, encoded by KAMOBLFA_01755.
- FMN [periplasm] <=> FMN [extracellular space]. FMN transport, outer membrane, encoded by KAMOBLFA_02811 or KAMOBLFA_03429 or KAMOBLFA_01508 or KAMOBLFA_02327.
- manganese(2+) [cytosol] => manganese(2+) [periplasm]. manganese transport in via permease (no H+), encoded by KAMOBLFA_01964.
- ATP(4-) [cytosol] + H2O [cytosol] + (O16 antigen)x4 core oligosaccharide lipid A [periplasm] => ADP(3-) [cytosol] + hydron [cytosol] + (O16 antigen)x4 core oligosaccharide lipid A [extracellular space] + phosphate [cytosol]. O16 antigen (x4) core oligosaccharide lipid A transport via ABC system (periplasm to extracellular), encoded by KAMOBLFA_03838 and KAMOBLFA_03839 and KAMOBLFA_00516 and KAMOBLFA_00514 and KAMOBLFA_00515 and KAMOBLFA_03630 and KAMOBLFA_03102.
- ATP(4-) [cytosol] + Phosphoethanolamine KDO(2)-lipid (A) [periplasm] + H2O [cytosol] => ADP(3-) [cytosol] + Phosphoethanolamine KDO(2)-lipid (A) [extracellular space] + hydron [cytosol] + phosphate [cytosol]. Phosphoethanolamine lipid A transport via ABC system (periplasm to extracellular), encoded by KAMOBLFA_03838 and KAMOBLFA_03839 and KAMOBLFA_00516 and KAMOBLFA_00514 and KAMOBLFA_00515 and KAMOBLFA_03630 and KAMOBLFA_03102.
- O16 antigen undecaprenyl diphosphate [cytosol] => O16 antigen undecaprenyl diphosphate [periplasm]. O16 antigen (flippase, cytoplasm to periplasm), encoded by GAP.
- 1' Phosphoethanolamin lipidIVa [periplasm] => Periplasmic lipid A binding protein [periplasm] + 1' Phosphoethanolamin lipidIVa [extracellular space]. Phosphoethanolamine lipid IVa transport via vector periplasm to extracellular, encoded by KAMOBLFA_02317.